One subsystem of 818.1357 (emmamglass/ProbioticsAndWomensHealth), a genome-scale metabolic model of Bacteroides thetaiotaomicron: 9 reactions and 10 genes.
The model file names no subsystems; reactions are grouped by the subsystem or pathway that their identifiers have in BiGG, VMH, KEGG or MetaCyc, so a group may be only a fragment of its pathway.
The model names genes by KEGG entries, such as bth:BT_2275. These are probably homologs, not this organism's own genes.

- Floxuridine + ATP <=> 5-Fluorodeoxyuridine monophosphate + ADP + H+ in the cytosol. ATP:5-fluorodeoxyuridine 5'-phosphotransferase (EC 2.7.1.21), encoded by bth:BT_2275.
- 6-Methylmercaptopurine + PRPP <=> 6-Methylthioinosine-5'-monophosphate + PPi + H+ in the cytosol. 6-Methylthiopurine 5'-Monophosphate Ribonucleotide:Diphosphate Phospho-D-Ribosyltransferase (EC 2.4.2.8), encoded by bth:BT_4386.
- Mercaptopurine + PRPP <=> 6-Thioinosine 5'-monophosphate + PPi + H+ in the cytosol. 6-Thioinosine 5'-Monophosphate:Diphosphate Phospho-D-Ribosyltransferase (EC 2.4.2.8), encoded by bth:BT_4386.
- 6-Thioinosine 5'-monophosphate + H2O + NAD <=> 6-Thioxanthine 5'-monophosphate + NADH + H+ in the cytosol. 6-thioinosine 5'-monophosphate:NAD+ oxidoreductase (EC 1.1.1.205), encoded by bth:BT_3845 or mjh:JH146_0021.
- H2O + ATP + L-Glutamine + 6-Thioxanthine 5'-monophosphate <=> 6-Thioguanosine monophosphate + PPi + AMP + L-Glutamate + 3 H+ in the cytosol. 6-Thioxanthine 5'-Monophosphate:L-Glutamine Amido-Ligase (Amp-Forming) (EC 6.3.5.2), encoded by bth:BT_2419 or bth:BT_4265.
- Thioguanine + PRPP <=> 6-Thioguanosine monophosphate + PPi + H+ in the cytosol. 6-Thioguanosine Monophosphate:Diphosphate Phospho-D-Ribosyltransferase (EC 2.4.2.8), encoded by bth:BT_4386.
- 5-FU + Ribose 1-phosphate => 5-Fluorouridine + Phosphate in the cytosol. 5-fluorouridine:phosphate alpha-D-ribosyltransferase (EC 2.4.2.3), encoded by bth:BT_4554.
- 5-Fluorouridine + ATP <=> 5-Fluorouridine monophosphate + ADP + H+ in the cytosol. ATP:5-fluorouridine 5'-phosphotransferase (EC 2.7.1.48), encoded by bth:BT_2527 or btho:Btheta7330_03179.
- 5'-Deoxy-5-fluorocytidine + H2O + H+ <=> Doxifluridine + NH3 in the cytosol. 5'-deoxy-5-fluorocytidine aminohydrolase (EC 3.5.4.5), encoded by btho:Btheta7330_01675.

Subsystem: Drug metabolism - other enzymes